One subsystem of TBhypo3463 (joshamilton/Hamilton_acI_2017), a genome-scale metabolic model of an organism or community that the file does not name: 5 reactions and 4 genes.
The model file names no subsystems; reactions are grouped by the subsystem or pathway that their identifiers have in BiGG, VMH, KEGG or MetaCyc, so a group may be only a fragment of its pathway.

reaction | equation | compartment | EC | gene rule | PMID
UDPMurAc(oyl-L-Ala-D-gamma-Glu-L-Lys-D-Ala-D-Ala):undecaprenyl- | Undecaprenylphosphate + UDP-N-acetylmuramoyl-L-alanyl-D-glutamyl-6-carboxy-L-lysyl-D-alanyl- D-alanine ⇌ UMP + Undecaprenyl-diphospho-N-acetylmuramoyl-L-alanyl-D-glutamyl-meso-2-6-diaminopimeloyl-D-alanyl-D-alanine | cytosol | 2.7.8.13 | TBhypo3463_CDS_1400 | -
UDPMurAc(oyl-L-Ala-D-gamma-Glu-L-Lys-D-Ala-D-Ala):undecaprenyl- | Undecaprenylphosphate + UDPMurAc(oyl-L-Ala-D-gamma-Glu-L-Lys-D-Ala-D-Ala) ⇌ UMP + MurAc(oyl-L-Ala-D-gamma-Glu-L-Lys-D-Ala-D-Ala)-diphospho- undecaprenol | cytosol | 2.7.8.13 | TBhypo3463_CDS_1400 | -
UDP-N-acetylglucosamine-N-acetylmuramyl-(pentapeptide)pyrophosphoryl-undecaprenol N-acetylglucosamine transferase | UDP-N-acetylglucosamine + MurAc(oyl-L-Ala-D-gamma-Glu-L-Lys-D-Ala-D-Ala)-diphospho- undecaprenol ⇌ UDP + Undecaprenyl-diphospho-N-acetylmuramoyl-(N-acetylglucosamine)-L-alanyl-gamma-D-glutamyl-L-lysyl-D-alanyl-D-alanine | cytosol | 2.4.1.227 | TBhypo3463_CDS_2273 or TBhypo3463_CDS_1403 | -
Undecaprenyl-diphospho-N-acetylmuramoyl-(N-acetylglucosamine)- | Undecaprenyl-diphospho-N-acetylmuramoyl-(N-acetylglucosamine)-L-alanyl-gamma-D-glutamyl-L-lysyl-D-alanyl-D-alanine → Undecaprenyl-diphospho-N-acetylmuramoyl-(N-acetylglucosamine)-L-alanyl-D-isoglutaminyl-L-lysyl-D-alanyl-D-alanine | cytosol | 6.3.5.- | TBhypo3463_CDS_2389 | -
UDP-N-acetylglucosamine-N-acetylmuramyl-(pentapeptide)pyrophosphoryl-undecaprenol N-acetylglucosamine transferase | UDP-N-acetylglucosamine + Undecaprenyl-diphospho-N-acetylmuramoyl-L-alanyl-D-glutamyl-meso-2-6-diaminopimeloyl-D-alanyl-D-alanine ⇌ UDP + Undecaprenyl-diphospho-N-acetylmuramoyl--N-acetylglucosamine-L-ala-D-glu-meso-2-6-diaminopimeloyl-D-ala-D-ala | cytosol | 2.4.1.227 | TBhypo3463_CDS_2273 or TBhypo3463_CDS_1403 | -

Subsystem: Peptidoglycan biosynthesis